One subsystem of Gut microbiome atlas model msp_0308, a genome-scale metabolic model of [Clostridium] saccharolyticum 2 (metagenomic species pangenome msp_0308): 16 reactions.
The model file names no subsystems; reactions are grouped by the subsystem or pathway that their identifiers have in BiGG, VMH, KEGG or MetaCyc, so a group may be only a fragment of its pathway.

1. 5,6,7,8-Tetrahydrofolate:NAD+ oxidoreductase, EC 1.5.1.3
   NADH + H+ + Dihydrofolate => NAD + Tetrahydrofolate  (cytosol)

2. Formate:tetrahydrofolate ligase (ADP-forming), EC 3.5.4.9, 6.3.4.3
   ATP + Formate + Tetrahydrofolate => ADP + Phosphate + 10-Formyltetrahydrofolate  (cytosol)

3. 5,10-Methenyltetrahydrofolate 5-hydrolase(decyclizing), EC 3.5.4.9, 6.3.4.3
   H2O + 5-10-Methenyltetrahydrofolate <=> H+ + 10-Formyltetrahydrofolate  (cytosol)

4. 10-Formyltetrahydrofolate:L-methionyl-tRNA N-formyltransferase, EC 2.1.2.9
   10-Formyltetrahydrofolate + L-Methionyl-tRNA => H+ + Tetrahydrofolate + N-Formylmethionyl-tRNA  (cytosol)

5. dihydrofolate reductase, EC 1.5.1.3
   2 NADP + Tetrahydrofolate => 2 NADPH + 2 H+ + Folate  (cytosol)

6. 5,6,7,8-Tetrahydrofolate:NAD+ oxidoreductase, EC 1.5.1.3
   2 NAD + Tetrahydrofolate <=> 2 NADH + 2 H+ + Folate  (cytosol)

7. 5,6,7,8-Tetrahydrofolate:NADP+ oxidoreductase, EC 1.5.1.3
   NADPH + H+ + Dihydrofolate => NADP + Tetrahydrofolate  (cytosol)

8. 5,10-methylenetetrahydrofolate:NADP+ oxidoreductase, EC 1.5.1.5
   NADP + 5-10-Methylenetetrahydrofolate <=> NADPH + 5-10-Methenyltetrahydrofolate  (cytosol)

9. rxn03005, EC 2.1.2.2
   H2O + 5-10-Methenyltetrahydrofolate + GAR => 2 H+ + Tetrahydrofolate + N-Formyl-GAR  (cytosol)

10. 5-methyltetrahydrofolate:NADP+ oxidoreductase, EC 1.5.1.20, 1.7.99.5
   NADPH + H+ + 5-10-Methylenetetrahydrofolate => NADP + 5-Methyltetrahydrofolate  (cytosol)

11. Dihydrofolate:NAD+ oxidoreductase, EC 1.5.1.3
   NAD + Dihydrofolate => NADH + H+ + Folate  (cytosol)

12. Dihydrofolate:NADP+ oxidoreductase, EC 1.5.1.3
   NADP + Dihydrofolate => NADPH + H+ + Folate  (cytosol)

13. 5-Formyltetrahydrofolate cyclo-ligase (ADP-forming), EC 6.3.3.2
   ATP + 5-Formyltetrahydrofolate => ADP + Phosphate + 5-10-Methenyltetrahydrofolate  (cytosol)

14. 5-Formiminotetrahydrofolate ammonia-lyase (cyclizing), EC 4.3.1.4
   2 H+ + 5-Formiminotetrahydrofolate => NH3 + 5-10-Methenyltetrahydrofolate  (cytosol)

15. 5-Formyltetrahydrofolate:L-glutamate N-formiminotransferase, EC 2.1.2.5
   L-Glutamate + 5-Formyltetrahydrofolate => H+ + Tetrahydrofolate + N-Formyl-L-glutamate  (cytosol)

16. 5-methyltetrahydrofolate:NAD+ oxidoreductase, EC 1.5.1.20
   NADH + H+ + 5-10-Methylenetetrahydrofolate => NAD + 5-Methyltetrahydrofolate  (cytosol)

Subsystem: One carbon pool by folate